Pathway: Cyanoamino acid metabolism - Lacticaseibacillus rhamnosus Lc 705
KEGG pathway lrl00460
Organism: Lacticaseibacillus rhamnosus Lc 705 (Prokaryotes > Bacteria > Bacilli > Lacticaseibacillus)
The steps and any description are KEGG's general ones. This genome's genes are matched to them by orthology.
Class: Metabolism > Metabolism of other amino acids

Reactions:
  L-Asparagine => L-Aspartate. L-Asparagine + H2O <=> L-Aspartate + Ammonia (R00485, EC 3.5.1.1). Catalysed by L-asparaginase: ansA (LC705_02243).
  Dhurrin => (S)-4-Hydroxymandelonitrile. Dhurrin + H2O <=> (S)-4-Hydroxymandelonitrile + beta-D-Glucose (R10035, EC 3.2.1.21). Catalysed by beta-glucosidase: bglX (LC705_00657).
  Glycine <=> L-Serine. 5,10-Methylenetetrahydrofolate + Glycine + H2O <=> Tetrahydrofolate + L-Serine (R00945, EC 2.1.2.1). Catalysed by glycine hydroxymethyltransferase: glyA (LC705_01193).
  Prunasin => Mandelonitrile. Prunasin + H2O <=> Mandelonitrile + D-Glucose (R02558, EC 3.2.1.21). Catalysed by beta-glucosidase: bglX.
  Amygdalin => Prunasin. Prunasin + D-Glucose <=> Amygdalin + H2O (R02985, EC 3.2.1.21). Catalysed by beta-glucosidase: bglX.
  Lotaustralin => (2R)-2-Hydroxy-2-methylbutanenitrile. Lotaustralin + H2O <=> (2R)-2-Hydroxy-2-methylbutanenitrile + beta-D-Glucose (R10039, EC 3.2.1.21). Catalysed by beta-glucosidase: bglX.
  Linamarin => Acetone cyanohydrin. Linamarin + H2O <=> Acetone cyanohydrin + beta-D-Glucose (R10040, EC 3.2.1.21). Catalysed by beta-glucosidase: bglX.
